A KEGG organism pathway
Organism: Aquimarina sp. AD10 (Prokaryotes > Bacteria > Bacteroidota > Aquimarina)
The steps and any description are KEGG's general ones. This genome's genes are matched to them by orthology.
Only part of this genome's gene assignments is listed here.

[Reactions]
- D-Mannose 6-phosphate <=> D-Mannose 1-phosphate (R01818, EC 5.4.2.8). Catalysed by phosphomannomutase: glmM (D1816_01500).
- D-Fructose => D-Fructose 6-phosphate. ATP + D-Fructose <=> ADP + D-Fructose 6-phosphate (R00760, EC 2.7.1.4). Catalysed by fructokinase: D1816_00560.
- D-Fructose 6-phosphate => D-Fructose 1,6-bisphosphate. ATP + D-Fructose 6-phosphate <=> ADP + D-Fructose 1,6-bisphosphate (R00756, EC 2.7.1.11). Catalysed by 6-phosphofructokinase 1: pfkA (D1816_00140), pfkA (D1816_06700).
- D-Fructose 1,6-bisphosphate => D-Fructose 6-phosphate. D-Fructose 1,6-bisphosphate + H2O <=> D-Fructose 6-phosphate + Orthophosphate (R00762, EC 3.1.3.11). Catalysed by fructose-1,6-bisphosphatase I: D1816_14265.
- 1,4-beta-D-Mannan => D-Mannose. 1,4-beta-D-Mannan + (n-1) H2O <=> n D-Mannose (R01332, EC 3.2.1.78). Catalysed by mannan endo-1,4-beta-mannosidase: D1816_19000; mannan endo-1,4-beta-mannosidase: D1816_19590.
- alpha-D-Glucose <=> D-Fructose (R00878, EC 5.3.1.5). Catalysed by xylose isomerase: D1816_13980.
- D-Allose 6-phosphate <=> D-Allulose 6-phosphate (R09030, EC 5.3.1.6). Catalysed by ribose 5-phosphate isomerase B: rpiB (D1816_16480).

This pathway is Fructose and mannose metabolism - Aquimarina sp. AD10.
KEGG pathway aqd00051
Class: Metabolism > Carbohydrate metabolism

[Modules complete in this genome]
- GDP-Man biosynthesis, Fru-6P => GDP-Man (M01000)
